One subsystem of AGORA2 Streptococcus thermophilus LMD 9, a genome-scale metabolic model of Streptococcus thermophilus LMD 9, version 2.01: 7 reactions and 6 genes.

1. aconitase (half-reaction A, Citrate hydro-lyase), EC 4.2.1.3
   Citrate <=> cis-Aconitate + H2O  (cytosol)
   Genes: (STER_RS06150 or WP_011681300.1) and unknown gene

2. aconitase (half-reaction B, Isocitrate hydro-lyase), EC 4.2.1.3
   cis-Aconitate + H2O <=> Isocitrate  (cytosol)
   Genes: unknown gene and (STER_RS06150 or WP_011681300.1)

3. Isocitrate Dehydrogenase (NADP), EC 1.1.1.42
   Isocitrate + NADP+ => 2-Oxoglutarate + CO2 + NADPH  (cytosol)
   Genes: 322159.8.1274_7.peg

4. fumarate reductase, EC 1.3.99.1
   2-Demethylmenaquinol 8 + Fumarate => 2-Demethylmenaquinone 8 + Succinate  (cytosol)

5. fumarate reductase, EC 1.3.99.1
   Fumarate + Ubiquinol-8 => Ubiquinone-8 + Succinate  (cytosol)

6. Oxaloacetate synthase, reversible, EC 2.3.3.1, 2.3.3.3, 4.1.3.7
   Citrate + CoA + H+ <=> Acetyl-CoA + H2O + Oxaloacetate  (cytosol)
   Genes: 322159.8.1275.peg

7. ITP oxaloacetate carboxy lyase adding ITP phosphoenolpyruvate forming, irreversible
   ITP(3-) + Oxaloacetate => CO2 + IDP(3-) + Phosphoenolpyruvate  (cytosol)
   Genes: STER_RS04100 or coaC [WP_014608202.1]

Genes: STER_RS06150, WP_011681300.1, 322159.8.1274_7.peg, STER_RS04100, coaC, 322159.8.1275.peg

Subsystem: Citric acid cycle